2-oxoisovalerate decarboxylation to isobutanoyl-CoA in an organism or community that the file does not name
Subsystem of GCA_001729785.1 (dienerlab/2026_strain_course), a genome-scale metabolic model of an organism or community that the file does not name. It holds 12 reactions and 8 genes.

reaction | equation | compartment | EC | gene rule | PMID
pyruvate:NAD+ 2-oxidoreductase (CoA-acetylating) | Pyruvate + NAD + CoA => CO2 + NADH + Acetyl-CoA | cytosol | 1.2.1.104 | CP017183_1_728 | -
glycine synthase | NAD + Glycine + Tetrahydrofolate => CO2 + NH3 + NADH + 5-10-Methylenetetrahydrofolate | cytosol | 1.4.4.2 | CP017183_1_3546 or CP017183_1_3536 | -
Dihydrolipoamide:NAD+ oxidoreductase | NAD + Dihydrolipoamide <=> H+ + NADH + Lipoamide | cytosol | 1.8.1.4 | CP017183_1_4083 or CP017183_1_4176 or CP017183_1_730 | -
2-oxoadipate dehydrogenase complex | H+ + NAD + CoA + 2-Oxoadipate => CO2 + NADH + Glutaryl-CoA | cytosol | 1.2.4.2 | CP017183_1_1238 or CP017183_1_1239 or CP017183_1_4083 or CP017183_1_4176 or CP017183_1_730 | -
2-methylpropanoyl-CoA:enzyme N6-(dihydrolipoyl)lysine S-(2-methylpropanoyl)transferase | Isobutyryl-CoA + Dihydrolipoamide <=> CoA + S-(2-Methylpropionyl)-dihydrolipoamide | cytosol | 2.3.1.168 | CP017183_1_1239 | -
branched chain alpha-keto acid dehydrogenase E2 subunit (din3) | Dihydrolipoamide + 2-Methylbutyryl-CoA <=> CoA + S-(2-Methylbutanoyl)-dihydrolipoamide | cytosol | 2.3.1.168 | CP017183_1_1239 | -
branched chain alpha-keto acid dehydrogenase E2 subunit (din3) | Isovaleryl-CoA + Dihydrolipoamide <=> CoA + S-(3-Methylbutanoyl)-dihydrolipoamide | cytosol | 2.3.1.168 | CP017183_1_1239 | -
(S)-2-methylbutanoyl-CoA:enzyme N6-(dihydrolipoyl)lysine S-(2-methylbutanoyl)transferase | Dihydrolipoamide + 2-Methylbutyryl-CoA <=> CoA + S-(2-Methylbutanoyl)-dihydrolipoamide-E | cytosol | 2.3.1.168 | CP017183_1_1239 | -
dihydrolipoylprotein:NAD+ oxidoreductase | NAD + Dihydrolipolprotein <=> H+ + NADH + Lipoylprotein | cytosol | 1.8.1.4 | CP017183_1_4083 or CP017183_1_4176 or CP017183_1_730 | -
3-methylbutanoyl-CoA:enzyme N6-(dihydrolipoyl)lysine S-(3-methylbutanoyl)transferase | Isovaleryl-CoA + Dihydrolipoamide <=> CoA + S-(3-Methylbutanoyl)-dihydrolipoamide-E | cytosol | 2.3.1.168 | CP017183_1_1239 | -
2-Oxoglutarate dehydrogenase complex | NAD + 2-Oxoglutarate + CoA => CO2 + NADH + Succinyl-CoA | cytosol | 1.2.4.2 | CP017183_1_1238 or CP017183_1_1239 or CP017183_1_4083 or CP017183_1_4176 or CP017183_1_730 | -
enzyme N6-(dihydrolipoyl)lysine:NAD+ oxidoreductase | NAD + Dihydrolipoamide-E <=> H+ + NADH + Enzyme N6-(lipoyl)lysine | cytosol | 1.8.1.4 | CP017183_1_4083 or CP017183_1_4176 or CP017183_1_730 | -

Genes: CP017183_1_728, CP017183_1_3546, CP017183_1_3536, CP017183_1_4083, CP017183_1_4176, CP017183_1_730, CP017183_1_1238, CP017183_1_1239